AAA028A23_SEED_model (joshamilton/Hamilton_acI_2017): Histidine metabolism
Organism: an organism or community that the file does not name
5 reactions and 7 genes.
The model file names no subsystems; reactions are grouped by the subsystem or pathway that their identifiers have in BiGG, VMH, KEGG or MetaCyc, so a group may be only a fragment of its pathway.

1. Imidazole acetaldehyde:NAD+ oxidoreductase (rxn02853_c0), EC 1.2.1.3
   Imidazole acetaldehyde + H2O + NAD -> 2 H+ + NADH + 4-Imidazoleacetate  (cytosol_0)
   Genes: AAA028A23_CDS_1012 or AAA028A23_CDS_1011 or AAA028A23_CDS_1165

2. 4-imidazolone-5-propanoate amidohydrolase (rxn01642_c0), EC 3.5.2.7
   H2O + 4-Imidazolone-5-propanoate -> N-Formimino-L-glutamate  (cytosol_0)
   Genes: AAA028A23_CDS_946

3. N-Formimino-L-glutamate formiminohydrolase (rxn01639_c0), EC 3.5.3.8
   Formamide + L-Glutamate -> N-Formimino-L-glutamate + H2O  (cytosol_0)
   Genes: AAA028A23_CDS_944

4. 4,5-Dihydro-4-oxo-5-imidazolepropanoate hydro-lyase (rxn02085_c0), EC 4.2.1.49
   4-Imidazolone-5-propanoate <-> H2O + Urocanate  (cytosol_0)
   Genes: AAA028A23_CDS_947

5. L-Histidine ammonia-lyase (rxn00867_c0), EC 4.3.1.3
   L-Histidine -> NH3 + Urocanate  (cytosol_0)
   Genes: AAA028A23_CDS_945

Genes: AAA028A23_CDS_1012, AAA028A23_CDS_1011, AAA028A23_CDS_1165, AAA028A23_CDS_946, AAA028A23_CDS_944, AAA028A23_CDS_947, AAA028A23_CDS_945